Reactions with no subsystem in Anaerostipes hadrus 2 (metagenomic species pangenome msp_0554) (part 1 of 2)
Subsystem of Gut microbiome atlas model msp_0554, a genome-scale metabolic model of Anaerostipes hadrus 2 (metagenomic species pangenome msp_0554). It holds 383 reactions.

1. Raffinose:raffinose alpha-D-galactosyltransferase, EC 2.4.1.166
   2 Melitose <-> Sucrose + 1F-alpha-D-Galactosylraffinose  (cytosol)

2. Triphosphate phosphohydrolase, EC 3.6.1.25, 3.6.1.1
   Phosphate + PPi -> H2O + Triphosphate  (cytosol)

3. ATP:polyphosphate phosphotransferase, EC 2.7.4.1
   ADP + H+ + Triphosphate -> ATP + PPi  (cytosol)

4. adenylate kinase (Inorganic triphosphate), EC 2.7.4.3
   AMP + H+ + Triphosphate <-> ADP + PPi  (cytosol)

5. Adenosine 3',5'-bisphosphate 3'(2')-phosphohydrolase, EC 3.1.3.7
   H2O + Adenosine 3-5-bisphosphate -> Phosphate + AMP + H+  (cytosol)

6. S-Adenosyl-L-homocysteine aminohydrolase, EC 3.5.4.28
   NH3 + S-Inosyl-L-homocysteine -> H2O + S-Adenosyl-homocysteine + H+  (cytosol)

7. S-Adenosyl-L-methionine:uroporphyrin-III C-methyltransferase, EC 2.1.1.107
   2 S-Adenosyl-L-methionine + 2 H+ + Uroporphyrin III <-> 2 S-Adenosyl-homocysteine + Sirohydrochlorin  (cytosol)

8. uroporphyrinogen methyltransferase, EC 2.1.1.107
   2 S-Adenosyl-L-methionine + UroporphyrinogenIII <-> 2 S-Adenosyl-homocysteine + 4 H+ + Sirohydrochlorin  (cytosol)

9. sirohydrochlorin ferrochelatase
   Fe2+ + Sirohydrochlorin <-> 2 H+ + Siroheme  (cytosol)

10. Biomass_Bacteria
   54.613 H2O + 59.98 ATP + 0.001787 NAD + 4.5e-05 NADH + 0.000335 NADPH + 0.000112 NADP + 0.000168 CoA + 0.01128 NH3 + 0.000223 FAD + 0.000223 Pyridoxal phosphate + 0.000223 S-Adenosyl-L-methionine + 0.000279 Acetyl-CoA + 0.2557 L-Glutamate + 0.000223 Heme + 0.003008 Mn2+ + 0.5953 Glycine + 0.003008 Zn2+ + 0.4991 L-Alanine + 0.2091 GTP + 0.3334 L-Lysine + 0.2342 L-Aspartate + 0.000223 GSH + 0.00376 Sulfate + 0.2874 L-Arginine + 0.1298 CTP + 0.2557 L-Glutamine + 0.2097 L-Serine + 0.000223 TPP + 0.003008 Cu2+ + 0.1493 L-Methionine + 0.1401 UTP + 0.004512 Ca2+ + 0.05523 L-Tryptophan + 0.18 L-Phenylalanine + 0.134 L-Tyrosine + 3.1e-05 Malonyl-CoA + 9.8e-05 Succinyl-CoA + 0.08899 L-Cysteine + 0.000223 Tetrahydrofolate + 0.004512 Cl- + 0.4378 L-Leucine + 0.02481 dATP + 0.03327 Putrescine + 0.0921 L-Histidine + 0.000223 5-10-Methylenetetrahydrofolate + 0.2148 L-Proline + 0.2342 L-Asparagine + 0.003008 Co2+ + 0.4119 L-Valine + 0.2465 L-Threonine + 0.000223 10-Formyltetrahydrofolate + 0.000223 Chorismate + 0.000223 Riboflavin + 0.02561 dGTP + 0.007519 Mg + 0.006744 Spermidine + 0.2823 L-Isoleucine + 0.000223 5-Methyltetrahydrofolate + 0.02561 dCTP + 0.02481 TTP + 0.000223 Siroheme + 5.5e-05 Bactoprenyl diphosphate + 0.006767 Fe2+ + 0.006767 fe3 + 0.001345 two linked disacharide tripeptide murein units (uncrosslinked, middle of chain) + 0.000605 two disacharide linked murein units, tripeptide crosslinked tetrapeptide (A2pm->D-ala) (middle of chain) + 0.005381 two linked disacharide tetrapeptide murein units (uncrosslinked, middle of chain) + 0.005448 two disacharide linked murein units, tetrapeptide corsslinked tetrapeptide (A2pm->D-ala) (middle of chain) + 0.000673 three disacharide linked murein units (tetrapeptide crosslinked tetrapeptide (A2pm->D-ala) & tetrapeptide corsslinked tetrapeptide (A2pm->D-ala)) (middle of chain) -> 59.81 ADP + 58.8062 Phosphate + 0.7498 PPi + 59.81 H+ + Biomass  (cytosol)

11. D-Mannitol-1-phosphate:NAD+ 5-oxidoreductase, EC 1.1.1.17
   NAD + D-mannitol-1-phosphate <-> NADH + H+ + D-fructose-6-phosphate  (cytosol)

12. Pyrophosphate:D-fructose-6-phosphate 1-phosphotransferase, EC 2.7.1.90
   PPi + D-fructose-6-phosphate -> Phosphate + H+ + D-fructose-1,6-bisphosphate  (cytosol)

13. CTP:D-fructose-6-phosphate 1-phosphotransferase, EC 2.7.1.11
   CTP + D-fructose-6-phosphate -> CDP + D-fructose-1,6-bisphosphate  (cytosol)

14. CTP:pyruvate O2-phosphotransferase, EC 2.7.1.40
   Phosphoenolpyruvate + CDP -> Pyruvate + CTP  (cytosol)

15. Cystathionine L-homocysteine-lyase (deaminating), EC 4.4.1.8
   H2O + Cystathionine <-> NH3 + Pyruvate + Homocysteine  (cytosol)

16. 2-Acetolactate pyruvate-lyase (carboxylating), EC 2.2.1.6
   TPP + ALCTT <-> Pyruvate + 2-Hydroxyethyl-ThPP  (cytosol)

17. rxn05938, EC 1.2.7.1
   CoA + Pyruvate + Oxidizedferredoxin -> CO2 + Acetyl-CoA + H+ + Reducedferredoxin  (cytosol)

18. Acetyl-CoA:maltose O-acetyltransferase, EC 2.3.1.79
   Acetyl-CoA + Maltose -> CoA + Acetyl-maltose  (cytosol)

19. Acetyl-CoA:chloramphenicol O3-acetyltransferase, EC 2.3.1.28
   Acetyl-CoA + Chloramphenicol -> CoA + Chloramphenicol 3-acetate  (cytosol)

20. Acyl-CoA:acetate CoA-transferase, EC 2.8.3.8
   Acetate + Acyl-CoA <-> Acetyl-CoA + Alkanate  (cytosol)

21. Acyl-CoA:beta-D-galactoside 6-acetyltransferase, EC 2.3.1.18
   Acetyl-CoA + beta-D-Galactoside -> CoA + 6-Acetyl-beta-D-galactoside  (cytosol)

22. Acetyl-CoA:carbon-dioxide ligase (ADP-forming), EC 6.4.1.2
   Acetyl-CoA + Carboxybiotin-carboxyl-carrier protein -> Malonyl-CoA + Holo-[carboxylase]  (cytosol)

23. biotin-carboxyl-carrier-protein:carbon-dioxide ligase (ADP-forming), EC 6.3.4.14
   ATP + H2CO3 + Holo-[carboxylase] <-> ADP + Phosphate + H+ + Carboxybiotin-carboxyl-carrier protein  (cytosol)

24. D-glucose O-acetyltransferase, EC 2.3.1.79
   Acetyl-CoA + D-Glucose -> CoA + 6-Acetyl-D-glucose  (cytosol)

25. Acetyl-CoA:hexanoate-CoA transferase, EC 2.8.3.8
   Acetyl-CoA + Hexanoate <-> Acetate + Hexanoyl-CoA  (cytosol)

26. O-Acetylhomoserine succinate-lyase (adding cysteine), EC 2.5.1.48
   Selenocysteine + O-Acetylhomoserine <-> Acetate + H+ + Selenocystathionine  (cytosol)

27. Selenocystathionine Lysteine-lyase (deaminating), EC 4.4.1.1
   H2O + Selenocystathionine <-> NH3 + 2-Oxobutyrate + Selenocysteine  (cytosol)

28. (S)-2-Aceto-2-hydroxybutanoate pyruvate-lyase (carboxylating), EC 2.2.1.6
   2-Oxobutyrate + 2-Hydroxyethyl-ThPP -> TPP + 2-Aceto-2-hydroxybutanoate  (cytosol)

29. D-xylulose-5-phosphate:thiamin diphosphate, EC 2.2.1.1, 2.2.1.3
   TPP + D-Xylulose5-phosphate <-> Glyceraldehyde3-phosphate + 2-(1,2-Dihydroxyethyl)-TPP  (cytosol)

30. D-Sedoheptulose-7-phosphate:thiamin diphosphate, EC 2.2.1.1
   TPP + Sedoheptulose7-phosphate <-> ribose-5-phosphate + 2-(1,2-Dihydroxyethyl)-TPP  (cytosol)

31. 2-oxobutanoate:ferredoxin 2-oxidoreductase (CoA-propionylating), EC 1.2.7.1, 1.2.7.2
   CoA + 2-Oxobutyrate + Oxidizedferredoxin <-> CO2 + H+ + Propionyl-CoA + Reducedferredoxin  (cytosol)

32. L-Glutamate:ferredoxin oxidoreductase (transaminating), EC 1.4.7.1
   2 L-Glutamate + Oxidizedferredoxin <-> 2-Oxoglutarate + L-Glutamine + 2 H+ + Reducedferredoxin  (cytosol)

33. 4-Hydroxy-L-glutamate:2-oxoglutarate aminotransferase, EC 2.6.1.23, 2.6.1.1
   2-Oxoglutarate + 4-Hydroxy-L-glutamate <-> L-Glutamate + 4-Hydroxy-2-oxoglutarate  (cytosol)

34. 10-Formyltetrahydrofolate:L-glutamate ligase (ADP-forming), EC 6.3.2.12, 6.3.2.17
   ATP + L-Glutamate + 10-Formyltetrahydrofolate -> ADP + Phosphate + H+ + 10-Formyl-THF-L-glutamate  (cytosol)

35. 10-Formyltetrahydrofolyl L-glutamate:L-glutamate gamma-ligase, EC 6.3.2.17
   ATP + L-Glutamate + 10-Formyl-THF-L-glutamate -> ADP + Phosphate + H+ + 10-Formyl-THF-polyglutamate  (cytosol)

36. Oxalosuccinate:NADP+ oxidoreductase (decarboxylating), EC 1.1.1.42
   NADPH + CO2 + 2-Oxoglutarate -> NADP + 2 H+ + Oxalosuccinate  (cytosol)

37. 2-oxoglutarate synthase (rev), EC 1.2.7.3
   CO2 + H+ + Succinyl-CoA + Reducedferredoxin <-> CoA + 2-Oxoglutarate + Oxidizedferredoxin  (cytosol)

38. rxn11732, EC 1.1.1.95
   NADH + 2-Oxoglutarate + H+ -> NAD + 2-Hydroxyglutarate  (cytosol)

39. Reduced ferredoxin:H+ oxidoreductase, EC 1.12.7.2
   2 Oxidizedferredoxin + H2 -> 2 H+ + 2 Reducedferredoxin  (cytosol)

40. Ferredoxin:NADP+ oxidoreductase, EC 1.18.1.2
   NADP + H+ + Reducedferredoxin <-> NADPH + Oxidizedferredoxin  (cytosol)

41. acetyl-CoA:phosphinothricin N-acetyltransferase, EC 2.3.1.183
   Acetyl-CoA + Phosphinothricin <-> CoA + N-Acetylphinothricin  (cytosol)

42. Phosphoenolpyruvate:protein-L-histidine N-pros-phosphotransferase, EC 2.7.3.9
   Pyruvate + H+ + Protein N-pros-phosphohistidine -> Phosphoenolpyruvate + Protein histidine  (cytosol)

43. UTP:pyruvate O2-phosphotransferase, EC 2.7.1.40
   UDP + Phosphoenolpyruvate -> Pyruvate + UTP  (cytosol)

44. PDH2, EC 1.2.7.1
   CoA + Pyruvate + FMN + H+ -> CO2 + Acetyl-CoA + FMNH2  (cytosol)

45. TMDSf, EC 2.1.1.45
   5-10-Methylenetetrahydrofolate + dUMP + FMNH2 <-> FMN + Tetrahydrofolate + dTMP  (cytosol)

46. 5,6,7,8-Tetrahydrofolate:NAD+ oxidoreductase, EC 1.5.1.3
   NAD + Tetrahydrofolate -> NADH + 3 H+ + Folate  (cytosol)

47. 5,6,7,8-Tetrahydrofolate:NADP+ oxidoreductase, EC 1.5.1.3
   NADP + Tetrahydrofolate -> NADPH + 3 H+ + Folate  (cytosol)

48. rxn90004, EC 2.7.1.40
   Pyruvate + dCTP <-> Phosphoenolpyruvate + dCDP  (cytosol)

49. ITP:pyruvate O2-phosphotransferase, EC 2.7.1.40
   Phosphoenolpyruvate + IDP -> Pyruvate + ITP  (cytosol)

50. rxn90005, EC 2.7.1.40
   Pyruvate + TTP <-> Phosphoenolpyruvate + dTDP  (cytosol)

51. ITP:D-fructose-6-phosphate 1-phosphotransferase, EC 2.7.1.11
   ITP + D-fructose-6-phosphate -> IDP + D-fructose-1,6-bisphosphate  (cytosol)

52. adentylate kinase (ITP), EC 2.7.4.3
   AMP + ITP <-> ADP + IDP  (cytosol)

53. ITP:Sedoheptulose 7-phosphate 1-phosphotransferase, EC 2.7.1.11
   ITP + Sedoheptulose7-phosphate -> IDP + Sedoheptulose 1,7-bisphosphate  (cytosol)

54. UTP:D-fructose-6-phosphate 1-phosphotransferase, EC 2.7.1.11
   UTP + D-fructose-6-phosphate -> UDP + D-fructose-1,6-bisphosphate  (cytosol)

55. UTP:Sedoheptulose 7-phosphate 1-phosphotransferase, EC 2.7.1.11
   UTP + Sedoheptulose7-phosphate -> UDP + Sedoheptulose 1,7-bisphosphate  (cytosol)

56. UDP-N-acetylglucosamine diphosphorylase, EC 2.7.7.23
   UTP + N-Acetyl-D-glucosamine1-phosphate <-> PPi + UDP-N-acetyl-D-galactosamine  (cytosol)

57. UDP-N-acetyl-D-galactosamine pyrophosphohydrolase (periplasm), EC 3.6.1.45
   H2O + UDP-N-acetyl-D-galactosamine -> UMP + N-Acetyl-D-galactosamine 1-phosphate  (cytosol)

58. UDPMurAc(oyl-L-Ala-D-gamma-Glu-L-Lys-D-Ala-D-Ala):undecaprenyl-, EC 2.7.8.13
   Undecaprenylphosphate + UDP-N-acetylmuramoyl-L-alanyl-D-glutamyl-L-lysyl-D-alanyl-D-alanine <-> UMP + N-acetylmuramoyl-L-alanyl-D-glutamyl-L-lysyl-D-alanyl-D-alanine-diphosphoundecaprenol  (cytosol)

59. UDP-N-acetylglucosamine-N-acetylmuramyl-(pentapeptide)pyrophosphoryl-undecaprenol N-acetylglucosamine transferase, EC 2.4.1.227
   UDP-N-acetylglucosamine + N-acetylmuramoyl-L-alanyl-D-glutamyl-L-lysyl-D-alanyl-D-alanine-diphosphoundecaprenol <-> UDP + Undecaprenyl-diphospho-N-acetylmuramoyl-(N-acetylglucosamine)-L-alanyl-D-glutamyl-L-lysyl-D-alanyl-D-alanine  (cytosol)

60. Undecaprenyl-diphospho-N-acetylmuramoyl-(N-acetylglucosamine)-, EC 6.3.1.2
   ATP + NH3 + Undecaprenyl-diphospho-N-acetylmuramoyl-(N-acetylglucosamine)-L-alanyl-D-glutamyl-L-lysyl-D-alanyl-D-alanine -> ADP + Phosphate + H+ + Undecaprenyl-diphospho-N-acetylmuramoyl-(N-acetylglucosamine)-L-alanyl-D-glutaminyl-L-lysyl-D-alanyl-D-alanine  (cytosol)

61. CTP:Sedoheptulose 7-phosphate 1-phosphotransferase, EC 2.7.1.11
   CTP + Sedoheptulose7-phosphate -> CDP + Sedoheptulose 1,7-bisphosphate  (cytosol)

62. CTP:N-acylneuraminate cytidylyltransferase, EC 2.7.7.43
   CTP + N-Acylneuraminate -> PPi + CMP-N-acylneuraminate  (cytosol)

63. CDP-diacylglycerol synthetase (n-C12:0), EC 2.7.7.41
   CTP + 1,2-didodecanoyl-sn-glycerol 3-phosphate <-> PPi + CDP-1,2-didodecanoylglycerol  (cytosol)

64. Phosphatidylglycerol synthase (n-C12:0), EC 2.7.8.5
   Glycerol-3-phosphate + CDP-1,2-didodecanoylglycerol <-> CMP + Phosphatidylglycerophosphate didodecanoyl  (cytosol)

65. CDP-diacylglycerol synthetase (n-C14:0), EC 2.7.7.41
   CTP + 1,2-ditetradecanoyl-sn-glycerol 3-phosphate <-> PPi + CDP-1,2-ditetradecanoylglycerol  (cytosol)

66. Phosphatidylglycerol synthase (n-C14:0), EC 2.7.8.5
   Glycerol-3-phosphate + CDP-1,2-ditetradecanoylglycerol <-> CMP + Phosphatidylglycerophosphate ditetradecanoyl  (cytosol)

67. CDP-diacylglycerol synthetase (n-C14:1), EC 2.7.7.41
   CTP + 1,2-ditetradec-7-enoyl-sn-glycerol 3-phosphate <-> PPi + CDP-1,2-ditetradec-7-enoylglycerol  (cytosol)

68. Phosphatidylglycerol synthase (n-C14:1), EC 2.7.8.5
   Glycerol-3-phosphate + CDP-1,2-ditetradec-7-enoylglycerol <-> CMP + Phosphatidylglycerophosphate ditetradec-7-enoyl  (cytosol)

69. CDP-diacylglycerol synthetase (n-C16:0), EC 2.7.7.41
   CTP + 1,2-dihexadecanoyl-sn-glycerol 3-phosphate <-> PPi + CDP-1,2-dihexadecanoylglycerol  (cytosol)

70. Phosphatidylglycerol synthase (n-C16:0), EC 2.7.8.5
   Glycerol-3-phosphate + CDP-1,2-dihexadecanoylglycerol -> CMP + Phosphatidylglycerophosphate dihexadecanoyl  (cytosol)

71. CDP-diacylglycerol synthetase (n-C16:1), EC 2.7.7.41
   CTP + 1,2-dihexadec-9-enoyl-sn-glycerol 3-phosphate <-> PPi + CDP-1,2-dihexadec-9-enoylglycerol  (cytosol)

72. Phosphatidylglycerol synthase (n-C16:1), EC 2.7.8.5
   Glycerol-3-phosphate + CDP-1,2-dihexadec-9-enoylglycerol <-> CMP + Phosphatidylglycerophosphate dihexadec-9-enoyl  (cytosol)

73. CDP-diacylglycerol synthetase (n-C18:0), EC 2.7.7.41
   CTP + 1,2-dioctadecanoyl-sn-glycerol 3-phosphate <-> PPi + CDP-1,2-dioctadecanoylglycerol  (cytosol)

74. Phosphatidylglycerol synthase (n-C18:0), EC 2.7.8.5
   Glycerol-3-phosphate + CDP-1,2-dioctadecanoylglycerol <-> CMP + Phosphatidylglycerophosphate dioctadecanoyl  (cytosol)

75. CDP-diacylglycerol synthetase (n-C18:1), EC 2.7.7.41
   CTP + 1,2-dioctadec-11-enoyl-sn-glycerol 3-phosphate <-> PPi + CDP-1,2-dioctadec-11-enoylglycerol  (cytosol)

76. Phosphatidylglycerol synthase (n-C18:1), EC 2.7.8.5
   Glycerol-3-phosphate + CDP-1,2-dioctadec-11-enoylglycerol <-> CMP + Phosphatidylglycerophosphate dioctadec-11-enoyl  (cytosol)

77. ribonucleoside-triphosphate reductase (CTP) (flavodoxin)
   CTP + flavodoxin (reduced) <-> H2O + dCTP + flavodoxin (oxidized)  (cytosol)

78. flavodoxin reductase (NADPH), EC 1.18.1.2
   NADPH + H+ + flavodoxin (oxidized) <-> NADP + flavodoxin (reduced)  (cytosol)

79. ribonucleoside-triphosphate reductase (ATP) (flavodoxin)
   ATP + flavodoxin (reduced) <-> H2O + dATP + flavodoxin (oxidized)  (cytosol)

80. rxn90003, EC 2.7.2.3
   H+ + dATP + 3-Phosphoglycerate <-> dADP + 1,3-Bisphospho-D-glycerate  (cytosol)

81. 3-Phospho-D-glyceroyl phosphate phosphohydrolase, EC 3.6.1.7
   H2O + 1,3-Bisphospho-D-glycerate -> Phosphate + 2 H+ + 3-Phosphoglycerate  (cytosol)

82. rxn90002, EC 2.7.2.3
   H+ + 3-Phosphoglycerate + dGTP <-> 1,3-Bisphospho-D-glycerate + dGDP  (cytosol)

83. phosphopantothenate-cysteine ligase, EC 6.3.2.5
   CTP + L-Cysteine + 4-phosphopantothenate -> Phosphate + H+ + CDP + (R)-4'-Phosphopantothenoyl-L-cysteine  (cytosol)

84. isoheptadecanoyl-phosphatidate cytidylyltransferase, EC 2.7.7.41
   CTP + 1,2-diisoheptadecanoyl-sn-glycerol 3-phosphate <-> PPi + CDP-1,2-diisoheptadecanoylglycerol  (cytosol)

85. isoheptadecanoyl-CDPdiacylglycerol:sn-glycerol-3-phosphate 3-phosphatidyltransferase, EC 2.7.8.5
   Glycerol-3-phosphate + CDP-1,2-diisoheptadecanoylglycerol -> CMP + Diisoheptadecanoylphosphatidylglycerophosphate  (cytosol)

86. anteisoheptadecanoyl-phosphatidate cytidylyltransferase, EC 2.7.7.41
   CTP + 1,2-dianteisoheptadecanoyl-sn-glycerol 3-phosphate <-> PPi + CDP-1,2-dianteisoheptadecanoylglycerol  (cytosol)

87. anteisoheptadecanoyl-CDPdiacylglycerol:sn-glycerol-3-phosphate 3-phosphatidyltransferase, EC 2.7.8.5
   Glycerol-3-phosphate + CDP-1,2-dianteisoheptadecanoylglycerol -> CMP + Dianteisoheptadecanoylphosphatidylglycerophosphate  (cytosol)

88. isotetradecanoyl-phosphatidate cytidylyltransferase, EC 2.7.7.41
   CTP + 1,2-diisotetradecanoyl-sn-glycerol 3-phosphate <-> PPi + CDP-1,2-diisotetradecanoylglycerol  (cytosol)

89. isotetradecanoyl-CDPdiacylglycerol:sn-glycerol-3-phosphate 3-phosphatidyltransferase, EC 2.7.8.5
   Glycerol-3-phosphate + CDP-1,2-diisotetradecanoylglycerol -> CMP + Diisotetradecanoylphosphatidylglycerophosphate  (cytosol)

90. isopentadecanoyl-phosphatidate cytidylyltransferase, EC 2.7.7.41
   CTP + 1,2-diisopentadecanoyl-sn-glycerol 3-phosphate <-> PPi + CDP-1,2-diisopentadecanoylglycerol  (cytosol)

91. isopentadecanoyl-CDPdiacylglycerol:sn-glycerol-3-phosphate 3-phosphatidyltransferase, EC 2.7.8.5
   Glycerol-3-phosphate + CDP-1,2-diisopentadecanoylglycerol -> CMP + Diisopentadecanoylphosphatidylglycerophosphate  (cytosol)

92. anteisopentadecanoyl-phosphatidate cytidylyltransferase, EC 2.7.7.41
   CTP + 1,2-dianteisopentadecanoyl-sn-glycerol 3-phosphate <-> PPi + CDP-1,2-dianteisopentadecanoylglycerol  (cytosol)

93. anteisopentadecanoyl-CDPdiacylglycerol:sn-glycerol-3-phosphate 3-phosphatidyltransferase, EC 2.7.8.5
   Glycerol-3-phosphate + CDP-1,2-dianteisopentadecanoylglycerol -> CMP + Dianteisopentadecanoylphosphatidylglycerophosphate  (cytosol)

94. isohexadecanoyl-phosphatidate cytidylyltransferase, EC 2.7.7.41
   CTP + 1,2-diisohexadecanoyl-sn-glycerol 3-phosphate <-> PPi + CDP-1,2-diisohexadecanoylglycerol  (cytosol)

95. isohexadecanoyl-CDPdiacylglycerol:sn-glycerol-3-phosphate 3-phosphatidyltransferase, EC 2.7.8.5
   Glycerol-3-phosphate + CDP-1,2-diisohexadecanoylglycerol -> CMP + Diisohexadecanoylphosphatidylglycerophosphate  (cytosol)

96. D-Glucose-6-phosphate ketol-isomerase, EC 5.3.1.9
   D-glucose-6-phosphate <-> D-fructose-6-phosphate  (cytosol)

97. D-Mannose-6-phosphate ketol-isomerase, EC 5.3.1.8
   D-mannose-6-phosphate <-> D-fructose-6-phosphate  (cytosol)

98. ATP:D-fructose 6-phosphotransferase, EC 2.7.1.1, 2.7.1.4
   ATP + D-Fructose -> ADP + D-fructose-6-phosphate  (cytosol)

99. trans-1,2-dihydrobenzene-1,2-diol:NADP+ oxidoreductase, EC 1.3.1.20
   NADP + trans-1,2-Dihydrobenzene-1,2-diol -> NADPH + H+ + Catechol  (cytosol)

100. 6-Phospho-beta-D-glucosyl-(1,4)-D-gluxose glucohydrolase, EC 3.2.1.86
   H2O + cellobiose 6-phoshate -> D-Glucose + D-glucose-6-phosphate  (cytosol)

101. Amylomaltase (maltohexaose), EC 2.4.1.25
   Maltose + Maltohexaose <-> D-Glucose + Maltoheptaose  (cytosol)

102. Glucokinase, EC 2.7.1.2
   ATP + D-Glucose -> ADP + beta-D-Glucose 6-phosphate  (cytosol)

103. beta-glucosidase (methyl-alpha-D-glucoside), EC 3.2.1.21
   H2O + alpha-Methyl-D-glucoside <-> D-Glucose + Methanol  (cytosol)

104. beta-glucosidase, EC 3.2.1.21
   H2O + beta-Methylglucoside <-> D-Glucose + Methanol  (cytosol)

105. Protein-L-glutamate-O4-methyl-ester acylhydrolase, EC 3.1.1.61
   H2O + Protein glutamate methyl ester <-> H+ + Methanol + Protein glutamate  (cytosol)

106. S-Adenosyl-L-methionine:protein-L-glutamate O-methyltransferase, EC 2.1.1.80
   S-Adenosyl-L-methionine + Protein glutamate -> S-Adenosyl-homocysteine + Protein glutamate methyl ester  (cytosol)

107. Glycerophosphodiester glycerophosphohydrolase, EC 3.1.4.46
   H2O + Glycerophosphodiester -> Alcohol + Glycerol-3-phosphate  (cytosol)

108. G3POA_BS, EC 2.3.1.15
   Glycerol-3-phosphate + 0.1 Palmitoyl-CoA + 0.03 strcoa + 0.03 Myristoyl-CoA + 0.07 fa11coa + 0.17 fa12coa + 0.01 fa1coa + 0.2 fa3coa + 0.34 fa4coa + 0.05 fa6coa <-> CoA + 0.01 1ag3p_BS  (cytosol)

109. glycerol-3-phosphate O-acyltransferase, EC 2.3.1.15
   Glycerol-3-phosphate + 0.1 Palmitoyl-CoA + 0.03 strcoa + 0.03 Myristoyl-CoA + 0.07 Iso-C17:0 CoA + 0.17 Anteiso-C17:0 CoA + 0.01 Iso-C14:0 CoA + 0.2 Iso-C15:0 CoA + 0.34 Anteiso-C15:0 CoA + 0.05 Iso-C16:0 CoA <-> CoA + 0.01 1ag3p_BS  (cytosol)

110. glycerol-3-phosphate acyltransferase (C12:0), EC 2.3.1.15
   Glycerol-3-phosphate + Dodecanoyl-ACP -> ACP + 1-dodecanoyl-sn-glycerol 3-phosphate  (cytosol)

111. tetradecanoyl-ACP:[acyl-carrier-protein] transferase, EC 2.3.1.1
   CoA + Myristoyl-ACP <-> Myristoyl-CoA + ACP  (cytosol)

112. myristoyl-glycerol-3-phosphate O-acyltransferase, EC 2.3.1.15
   Glycerol-3-phosphate + Myristoyl-CoA -> CoA + 1-tetradecanoyl-sn-glycerol 3-phosphate  (cytosol)

113. 1-tetradecanoyl-sn-glycerol 3-phosphate O-acyltransferase (n-C14:0), EC 2.3.1.51
   Myristoyl-ACP + 1-tetradecanoyl-sn-glycerol 3-phosphate -> ACP + 1,2-ditetradecanoyl-sn-glycerol 3-phosphate  (cytosol)

114. 1-tetradec-7-enoyl-sn-glycerol 3-phosphate O-acyltransferase (n-C14:1), EC 2.3.1.51
   Tetradecenoyl-ACP + 1-tetradec-7-enoyl-sn-glycerol 3-phosphate <-> ACP + 1,2-ditetradec-7-enoyl-sn-glycerol 3-phosphate  (cytosol)

115. 1-octadec-7-enoyl-sn-glycerol 3-phosphate O-acyltransferase (n-C18:1), EC 2.3.1.51
   Octadecenoyl-ACP + 1-octadec-11-enoyl-sn-glycerol 3-phosphate <-> ACP + 1,2-dioctadec-11-enoyl-sn-glycerol 3-phosphate  (cytosol)

116. glycerol-3-phosphate acyltransferase (C14:1), EC 2.3.1.15
   Glycerol-3-phosphate + Tetradecenoyl-ACP <-> ACP + 1-tetradec-7-enoyl-sn-glycerol 3-phosphate  (cytosol)

117. glycerol-3-phosphate acyltransferase (C18:1), EC 2.3.1.15
   Glycerol-3-phosphate + Octadecenoyl-ACP <-> ACP + 1-octadec-11-enoyl-sn-glycerol 3-phosphate  (cytosol)

118. Lysophospholipase L1 (2-acylglycerophosphotidate, n-C18:1) (periplasm), EC 3.1.1.5
   H2O + 1-octadec-11-enoyl-sn-glycerol 3-phosphate -> H+ + Glycerol-3-phosphate + octadecenoate  (cytosol)

119. glycerol-3-phosphate acyltransferase (C14:0), EC 2.3.1.15
   Glycerol-3-phosphate + Myristoyl-ACP -> ACP + 1-tetradecanoyl-sn-glycerol 3-phosphate  (cytosol)

120. Lysophospholipase L1 (2-acylglycerophosphotidate, n-C14:0) (periplasm), EC 3.1.1.5
   H2O + 1-tetradecanoyl-sn-glycerol 3-phosphate -> H+ + Glycerol-3-phosphate + Myristic acid  (cytosol)

121. glycerol-3-phosphate acyltransferase (C16:0), EC 2.3.1.15
   Glycerol-3-phosphate + Palmitoyl-ACP -> ACP + 1-hexadecanoyl-sn-glycerol 3-phosphate  (cytosol)

122. 1-hexadecanoyl-sn-glycerol 3-phosphate O-acyltransferase (n-C16:0), EC 2.3.1.51
   Palmitoyl-ACP + 1-hexadecanoyl-sn-glycerol 3-phosphate -> ACP + 1,2-dihexadecanoyl-sn-glycerol 3-phosphate  (cytosol)

123. Lysophospholipase L1 (2-acylglycerophosphotidate, n-C16:0) (periplasm), EC 3.1.1.5
   H2O + 1-hexadecanoyl-sn-glycerol 3-phosphate -> H+ + Glycerol-3-phosphate + Palmitate  (cytosol)

124. glycerol-3-phosphate acyltransferase (C16:1), EC 2.3.1.15
   Glycerol-3-phosphate + Hexadecenoyl-ACP -> ACP + 1-hexadec-9-enoyl-sn-glycerol 3-phosphate  (cytosol)

125. 1-hexadec-7-enoyl-sn-glycerol 3-phosphate O-acyltransferase (n-C16:1), EC 2.3.1.51
   Hexadecenoyl-ACP + 1-hexadec-9-enoyl-sn-glycerol 3-phosphate -> ACP + 1,2-dihexadec-9-enoyl-sn-glycerol 3-phosphate  (cytosol)

126. Lysophospholipase L1 (2-acylglycerophosphotidate, n-C16:1) (periplasm), EC 3.1.1.5
   H2O + 1-hexadec-9-enoyl-sn-glycerol 3-phosphate -> H+ + Glycerol-3-phosphate + hexadecenoate  (cytosol)

127. glycerol-3-phosphate acyltransferase (C18:0), EC 2.3.1.15
   Glycerol-3-phosphate + Octadecanoyl-ACP -> ACP + 1-octadecanoyl-sn-glycerol 3-phosphate  (cytosol)

128. 1-octadecanoyl-sn-glycerol 3-phosphate O-acyltransferase (n-C18:0), EC 2.3.1.51
   Octadecanoyl-ACP + 1-octadecanoyl-sn-glycerol 3-phosphate -> ACP + 1,2-dioctadecanoyl-sn-glycerol 3-phosphate  (cytosol)

129. Lysophospholipase L1 (2-acylglycerophosphotidate, n-C18:0) (periplasm), EC 3.1.1.5
   H2O + 1-octadecanoyl-sn-glycerol 3-phosphate -> H+ + Glycerol-3-phosphate + ocdca  (cytosol)

130. palmitoyl-glycerol-3-phosphate O-acyltransferase, EC 2.3.1.15
   Glycerol-3-phosphate + Palmitoyl-CoA -> CoA + 1-hexadecanoyl-sn-glycerol 3-phosphate  (cytosol)

131. palmitoyl-1-acylglycerol-3-phosphate O-acyltransferase, EC 2.3.1.51
   Palmitoyl-CoA + 1-hexadecanoyl-sn-glycerol 3-phosphate -> CoA + 1,2-dihexadecanoyl-sn-glycerol 3-phosphate  (cytosol)

132. isoheptadecanoyl-glycerol-3-phosphate O-acyltransferase, EC 2.3.1.15
   Glycerol-3-phosphate + fa11coa -> CoA + 1-isoheptadecanoyl-sn-glycerol 3-phosphate  (cytosol)

133. isoheptadecanoyl-1-acylglycerol-3-phosphate O-acyltransferase, EC 2.3.1.51
   fa11coa + 1-isoheptadecanoyl-sn-glycerol 3-phosphate -> CoA + 1,2-diisoheptadecanoyl-sn-glycerol 3-phosphate  (cytosol)

134. anteisoheptadecanoyl-glycerol-3-phosphate O-acyltransferase, EC 2.3.1.15
   Glycerol-3-phosphate + fa12coa -> CoA + 1-anteisoheptadecanoyl-sn-glycerol 3-phosphate  (cytosol)

135. anteisoheptadecanoyl-1-acylglycerol-3-phosphate O-acyltransferase, EC 2.3.1.51
   fa12coa + 1-anteisoheptadecanoyl-sn-glycerol 3-phosphate -> CoA + 1,2-dianteisoheptadecanoyl-sn-glycerol 3-phosphate  (cytosol)

136. isotetradecanoyl-glycerol-3-phosphate O-acyltransferase, EC 2.3.1.15
   Glycerol-3-phosphate + fa1coa -> CoA + 1-isotetradecanoyl-sn-glycerol 3-phosphate  (cytosol)

137. isotetradecanoyl-1-acylglycerol-3-phosphate O-acyltransferase, EC 2.3.1.51
   fa1coa + 1-isotetradecanoyl-sn-glycerol 3-phosphate -> CoA + 1,2-diisotetradecanoyl-sn-glycerol 3-phosphate  (cytosol)

138. isopentadecanoyl-glycerol-3-phosphate O-acyltransferase, EC 2.3.1.15
   Glycerol-3-phosphate + fa3coa -> CoA + 1-isopentadecanoyl-sn-glycerol 3-phosphate  (cytosol)

139. isopentadecanoyl-1-acylglycerol-3-phosphate O-acyltransferase, EC 2.3.1.51
   fa3coa + 1-isopentadecanoyl-sn-glycerol 3-phosphate -> CoA + 1,2-diisopentadecanoyl-sn-glycerol 3-phosphate  (cytosol)

140. anteisopentadecanoyl-glycerol-3-phosphate O-acyltransferase, EC 2.3.1.15
   Glycerol-3-phosphate + fa4coa -> CoA + 1-anteisopentadecanoyl-sn-glycerol 3-phosphate  (cytosol)

141. anteisopentadecanoyl-1-acylglycerol-3-phosphate O-acyltransferase, EC 2.3.1.51
   fa4coa + 1-anteisopentadecanoyl-sn-glycerol 3-phosphate -> CoA + 1,2-dianteisopentadecanoyl-sn-glycerol 3-phosphate  (cytosol)

142. isohexadecanoyl-glycerol-3-phosphate O-acyltransferase, EC 2.3.1.15
   Glycerol-3-phosphate + fa6coa -> CoA + 1-isohexadecanoyl-sn-glycerol 3-phosphate  (cytosol)

143. isohexadecanoyl-1-acylglycerol-3-phosphate O-acyltransferase, EC 2.3.1.51
   fa6coa + 1-isohexadecanoyl-sn-glycerol 3-phosphate -> CoA + 1,2-diisohexadecanoyl-sn-glycerol 3-phosphate  (cytosol)

144. stearoyl-1-acylglycerol-3-phosphate O-acyltransferase, EC 2.3.1.51
   strcoa + 1-octadecanoyl-sn-glycerol 3-phosphate -> CoA + 1,2-dioctadecanoyl-sn-glycerol 3-phosphate  (cytosol)

145. myristoyl-1-acylglycerol-3-phosphate O-acyltransferase, EC 2.3.1.51
   Myristoyl-CoA + 1-tetradecanoyl-sn-glycerol 3-phosphate -> CoA + 1,2-ditetradecanoyl-sn-glycerol 3-phosphate  (cytosol)

146. Lysophospholipase L1 (2-acylglycerophosphotidate, n-C14:1) (periplasm), EC 3.1.1.5
   H2O + 1-tetradec-7-enoyl-sn-glycerol 3-phosphate -> H+ + Glycerol-3-phosphate + tetradecenoate  (cytosol)

147. 1-tetradecanoyl-sn-glycerol 3-phosphate O-acyltransferase (n-C12:0), EC 2.3.1.51
   Dodecanoyl-ACP + 1-dodecanoyl-sn-glycerol 3-phosphate -> ACP + 1,2-didodecanoyl-sn-glycerol 3-phosphate  (cytosol)

148. Lysophospholipase L1 (2-acylglycerophosphotidate, n-C12:0) (periplasm), EC 3.1.1.5
   H2O + 1-dodecanoyl-sn-glycerol 3-phosphate -> H+ + Glycerol-3-phosphate + ddca  (cytosol)

149. Glycerone phosphate phosphohydrolase (alkaline optimum), EC 3.1.3.1
   H2O + Glycerone-phosphate -> Phosphate + H+ + Glycerone  (cytosol)

150. Dethiobiotin:sulfur sulfurtransferase, EC 2.8.1.6
   2 S + Dethiobiotin -> BIOT + H2S  (cytosol)

151. Biotin:apo-[acetyl-CoA:carbondioxide ligase (ADP-forming)] ligase, EC 6.3.4.15
   ATP + H+ + BIOT + Apo-[acetyl-CoA carboxylase] -> PPi + AMP + Holo-[acetyl-CoA carboxylase]  (cytosol)

152. sn-Glycero-3-phospho-1-inositol glycerophosphohydrolase, EC 3.1.4.44, 3.1.4.46
   H2O + sn-glycero-3-Phospho-1-inositol -> Glycerol-3-phosphate + L-Inositol  (cytosol)

153. 5-Methyltetrahyfrofolate:(acceptor) oxidoreductase, EC 1.5.1.20, 1.7.99.5
   5-10-Methylenetetrahydrofolate + FADH2 <-> FAD + 5-Methyltetrahydrofolate  (cytosol)

154. S-(5-deoxy-D-ribos-5-yl)-L-homocysteine homocysteine-lyase, EC 4.4.1.21
   H2O + S-Ribosylhomocysteine -> D-Ribose + Homocysteine  (cytosol)

155. citrate hydro-lyase, EC 4.2.1.3
   Citrate <-> Isocitrate  (cytosol)

156. butanoate:NAD+ delta2-oxidoreductase, EC 1.3.1.31
   NADH + H+ + 2-Butenoate -> NAD + Butyrate  (cytosol)

157. Dihydrolipoamide:NAD+ oxidoreductase, EC 1.8.1.4
   NAD + Dihydrolipoamide <-> NADH + H+ + Lipoamide  (cytosol)

158. Isomaltose 6-alpha-D-glucanohydrolase, EC 3.2.1.10
   H2O + Brachiose -> 2 D-Glucose  (cytosol)

159. Pyrimidine-5'-nucleotide phosphoribo(deoxyribo)hydrolase, EC 3.2.2.10
   H2O + Pyrimidine 5'-nucleotide -> 3 H+ + ribose-5-phosphate + Pyrimidine  (cytosol)

160. Pyrimidine-nucleoside:orthophosphate alpha-D-ribosyltransferase, EC 2.4.2.2
   Phosphate + N-D-Ribosylpyrimidine <-> Pyrimidine + Ribose 1-phosphate  (cytosol)

161. Purine nucleoside:orthophosphate ribosyltransferase, EC 2.4.2.1
   Phosphate + H+ + Nebularine <-> Purine + Ribose 1-phosphate  (cytosol)

162. O-Succinyl-L-homoserine succinate-lyase (adding cysteine), EC 2.5.1.48, 4.2.99.9
   Succinate + Cystathionine <-> L-Cysteine + O-Succinyl-L-homoserine  (cytosol)

163. thiazole phosphate synthesis (xylulose 5-phosphate), yeast-specific
   Glycine + H+ + L-Cysteine + D-Xylulose5-phosphate + O-Acetyl-L-homoserine -> 3 H2O + CO2 + NH3 + Pyruvate + Acetate + GABA + 4-Methyl-5--2-phosphoethyl-thiazole  (cytosol)

164. 2-Acyl-sn-glycero-3-phosphocholine acylhydrolase, EC 3.1.1.5
   H2O + 3-Lysolecithin -> Carboxylic acid + H+ + Glycerophosphocholine  (cytosol)

165. (R)-10-Hydroxystearate 10-hydro-lyase, EC 4.2.1.53
   H2O + Oleate -> (R)-10-Hydroxystearate  (cytosol)

166. 2-Propyn-1-al:NAD+ oxidoreductase, EC 1.2.1.3
   H2O + NAD + 2-Propyn-1-al -> NADH + 2 H+ + Propynoate  (cytosol)

167. dTDPglucose 4-epimerase, EC 5.1.3.2
   dTDPglucose <-> dTDP-galactose  (cytosol)

168. 2-Acetolactate methylmutase, EC 5.4.99.3, 1.1.1.86
   2-Oxo-3-hydroxyisovalerate -> ALCTT  (cytosol)

169. beta-D-Galactosyl-1,4-beta-D-glucosylceramide, EC 3.2.1.52
   H2O + GA2 -> N-Acetyl-D-chondrosamine + LacCer  (cytosol)

170. Digalactosylceramide galactohydrolase, EC 3.2.1.22
   H2O + Digalactosylceramide -> Galactose + Cerebroside  (cytosol)

171. N-Acetylmuramoyl-Ala amidohydrolase, EC 3.5.1.28
   H2O + N-Acetylmuramoyl-Ala <-> L-Alanine + N-Acetyl-D-muramoate  (cytosol)

172. N-Acetylmuramoyl-Ala amidohydrolase, EC 3.5.1.28
   H2O + N-Acetylmuramoyl-Ala <-> L-Alanine + N-Acetylmuramate  (cytosol)

173. Trihexosylceramide N-acetylhexosaminohydrolase, EC 3.2.1.52
   H2O + Globoside -> N-Acetyl-D-chondrosamine + Trihexosylceramide  (cytosol)

174. 3-Phospho-D-erythronate hydro-lyase, EC 4.2.1.11
   3-Phospho-D-erythronate <-> H2O + Phosphoenol-4-deoxy-3-tetrulosonate  (cytosol)

175. (S)-4-Amino-5-oxopentanoate:NADP+ 5-oxidoreductase, EC 1.2.1.41
   NADP + Phosphate + L-Glutamate1-semialdehyde <-> NADPH + L-Glutamyl 1-phosphate  (cytosol)

176. Glycodeoxycholate amidohydrolase, EC 3.5.1.24
   H2O + Glycodeoxycholate <-> Glycine + Deoxycholate  (cytosol)

177. Taurodeoxycholate amidohydrolase, EC 3.5.1.24
   H2O + Taurodeoxycholate <-> Taurine + Deoxycholate  (cytosol)

178. 1-(1-Alkenyl)-sn-glycero-3-phosphocholine acylhydrolase, EC 3.1.1.5
   H2O + 1-Alkenylglycerophosphocholine -> H+ + Glycerophosphocholine + Alkenate  (cytosol)

179. ATP:L-methione S-adenosyltransferase, EC 2.5.1.6
   H2O + ATP + Selenomethionine <-> Phosphate + PPi + Se-Adenosylselenomethionine  (cytosol)

180. dTDP-6-deoxy-L-mannose:NADP+ 4-oxidoreductase, EC 1.1.1.133
   NADPH + H+ + GDP-4-oxo-L-rhamnose -> NADP + GDP-L-rhamnose  (cytosol)

181. rxn03282, EC 1.1.1.1
   NAD + 5beta-Cholestane-3alpha,7alpha,26-triol <-> NADH + H+ + 3alpha,7alpha-Dihydroxy-5beta-cholestan-26-al  (cytosol)

182. 3alpha,7alpha-Dihydroxy-5beta-cholestan-26-al:NAD+ oxidoreductase, EC 1.2.1.3
   H2O + NAD + 3alpha,7alpha-Dihydroxy-5beta-cholestan-26-al -> NADH + 2 H+ + 3alpha,7alpha-Dihydroxy-5beta-cholestanate  (cytosol)

183. Se-Adenosylselenohomocysteine hydrolase, EC 3.3.1.1
   H2O + Se-Adenosylselenohomocysteine <-> Adenosine + Selenohomocysteine  (cytosol)

184. Undecaprenyl-diphospho-N-acetylmuramoyl-(N-acetylglucosamine)-, EC 6.3.1.2
   ATP + NH3 + Undecaprenyl-diphospho-N-acetylmuramoyl--N-acetylglucosamine-L-ala-D-glu-meso-2-6-diaminopimeloyl-D-ala-D-ala -> ADP + Phosphate + H+ + Undecaprenyl-diphospho-N-acetylmuramoyl-(N-acetylglucosamine)-L-alanyl-D-glutaminyl-meso-2,6-diaminopimeloyl-D-alanyl-D-alanine  (cytosol)

185. rxn03548, EC 1.1.1.1
   trans-3-Chloro-2-propene-1-ol -> 2 H+ + 3-Chloroallyl aldehyde  (cytosol)

186. ADPglucose:sn-glycerol-3-phosphate 2-beta-D-glucosyltransferase, EC 1.2.1.3
   H2O + 3-Chloroallyl aldehyde -> 3 H+ + cis-3-Chloroacrylic acid  (cytosol)

187. rxn03549, EC 1.1.1.1
   cis-3-Chloro-2-propene-1-ol -> 2 H+ + 3-Chloroallyl aldehyde  (cytosol)

188. trans-hexaprenyltranstransferase, EC 2.5.1.30
   Isopentenyldiphosphate + all-trans-Hexaprenyl diphosphate -> PPi + all-trans-Heptaprenyl diphosphate  (cytosol)

189. (R)-2-Hydroxyacid:NADP+ oxidoreductase, EC 1.1.1.272
   NADP + (S)-3-Sulfolactate <-> NADPH + H+ + 3-Sulfopyruvate  (cytosol)

190. L-iditol:NAD+ 2-oxidoreductase, EC 1.1.1.14
   NADH + H+ + L-Sorbose -> NAD + L-Iditol  (cytosol)

191. di-trans,poly-cis-decaprenyl-diphosphate:isopentenyl-diphosphate, EC 2.5.1.31
   Isopentenyldiphosphate + all trans Decaprenyl diphosphate -> PPi + Bactoprenyl diphosphate  (cytosol)

192. murein polymerizing transglycosylase 2 (three linked units)
   Undecaprenyl-diphospho-N-acetylmuramoyl--N-acetylglucosamine-L-ala-D-glu-meso-2-6-diaminopimeloyl-D-ala-D-ala + two linked disacharide pentapeptide murein units (uncrosslinked, middle of chain) <-> Bactoprenyl diphosphate + three linked disacharide pentapeptide murein units (uncrosslinked, middle of chain)  (cytosol)